A KEGG organism pathway
Organism: Brachybacterium sp. GU-2 (Prokaryotes > Bacteria > Actinomycetota > Brachybacterium)
Genes are placed on KEGG's reference pathway by orthology. The organism may not use every step.

## Reactions
* L-Selenocysteine => L-Alanine + Hydrogen selenide. L-Selenocysteine + Reduced acceptor <=> Hydrogen selenide + L-Alanine + Acceptor (R03599, EC 4.4.1.16). Catalysed by cysteine desulfurase / selenocysteine lyase: RBL05_06845.
* Hydrogen selenide => Selenophosphoric acid. ATP + Hydrogen selenide + H2O <=> AMP + Selenophosphoric acid + Orthophosphate (R03595, EC 2.7.9.3). Catalysed by selenide, water dikinase: selD (RBL05_02265).
* L-Selenocystathionine => Selenohomocysteine. L-Selenocystathionine + H2O <=> Selenohomocysteine + Ammonia + Pyruvate (R04941, EC 4.4.1.13). Catalysed by cysteine-S-conjugate beta-lyase: RBL05_01560.
* Selenohomocysteine => L-Selenomethionine. Selenohomocysteine + 5-Methyltetrahydropteroyltri-L-glutamate <=> L-Selenomethionine + Tetrahydropteroyltri-L-glutamate (R09365, EC 2.1.1.14). Catalysed by 5-methyltetrahydropteroyltriglutamate--homocysteine methyltransferase: RBL05_02430.
* L-Selenomethionine => Selenomethionyl-tRNA(Met). ATP + L-Selenomethionine + tRNA(Met) <=> AMP + Diphosphate + Selenomethionyl-tRNA(Met) (R04773, EC 6.1.1.10). Catalysed by methionyl-tRNA synthetase: metG (RBL05_07395).
* Selenate => Selenite. Selenite + H2O + Ferricytochrome c <=> Selenate + Ferrocytochrome c (R07229, EC 1.97.1.9). Catalysed by putative selenate reductase molybdopterin-binding subunit: RBL05_00190.
* Selenite => Hydrogen selenide. Hydrogen selenide + 3 NADP+ + 3 H2O <=> Selenite + 3 NADPH + 5 H+ (R03596, EC 1.8.1.9). Catalysed by thioredoxin reductase (NADPH): trxB (RBL05_14735).
* Methylselenic acid => Methaneselenol. 2 NADPH + 2 H+ + Methylselenic acid <=> 2 NADP+ + 2 H2O + Methaneselenol (R09372, EC 1.8.1.9). Catalysed by thioredoxin reductase (NADPH): trxB.

The pathway described above: Selenocompound metabolism - Brachybacterium sp. GU-2
KEGG pathway brac00450
Class: Metabolism > Metabolism of other amino acids
